Lysine metabolism in Streptococcus agalactiae GB00543
Subsystem of AGORA2 Streptococcus agalactiae GB00543, a genome-scale metabolic model of Streptococcus agalactiae GB00543, version 2.01. It holds 5 reactions and 4 genes.

1. Lysine biosynthesis AAA pathway 2/AcetylCoA to Lysine (ACCOALYS2)
   N2-Acetyl-L-aminoadipyl-delta-phosphate + Nicotinamide adenine dinucleotide phosphate - reduced => N2-Acetyl-L-aminoadipate semialdehyde + Nicotinamide adenine dinucleotide phosphate + hydrogenphosphate  (cytosol)
   Genes: SAG0326_RS118850 or WP_000542446.1

2. N2-(D-1-carboxylethyl)-L-lysine:NADP+ oxidoreductase (L-lysine-forming) (CELYSOR)
   Water + Lysopine + Nicotinamide adenine dinucleotide phosphate <=> proton + L-lysine + Nicotinamide adenine dinucleotide phosphate - reduced + Pyruvate  (cytosol)
   Genes: SAG0326_RS118305 or WP_001865901.1

3. dihydrodipicolinate synthase (DHDPS), EC 4.3.3.7
   L-Aspartate 4-semialdehyde + Pyruvate => 2,3-Dihydrodipicolinate + 2 Water + proton  (cytosol)

4. dihydrodipicolinate reductase (NADPH) (DHDPRy), EC 1.3.1.26
   2,3-Dihydrodipicolinate + proton + Nicotinamide adenine dinucleotide phosphate - reduced => Nicotinamide adenine dinucleotide phosphate + 2,3,4,5-Tetrahydrodipicolinate  (cytosol)

5. 2,3,4,5-Tetrahydrodipicolinate conversion to L-2-Amino-6-oxopimelate (spontaneous) (L2A6OD2s)
   Water + proton + 2,3,4,5-Tetrahydrodipicolinate => L-2-Amino-6-oxopimelate  (cytosol)

Genes: SAG0326_RS118850, WP_000542446.1, SAG0326_RS118305, WP_001865901.1